De Novo Triacylglycerol Biosynthesis TG(14:0/18:1(9Z)/20:3(8Z,11Z,14Z)) (SMP0088106, PW089125)

Organism: Rattus norvegicus
Category: Metabolic

Description:
A triglyceride (TG, triacylglycerol, TAG, or triacylglyceride) is an ester derived from glycerol and three fatty acids. Triglycerides are the main constituents of body fat in humans and other animals, as well as vegetable fat. They are also present in the blood to enable the bidirectional transference of adipose fat and blood glucose from the liver, and are a major component of human skin oils (Wikipedia). De novo biosynthesis of triglycerides is also known as the phosphatidic acid pathway, and it is mainly associated with the liver and adipose tissue. All membrane-localized enzymes are coloured dark green in the image. First, dihydroxyacetone phosphate (or glycerone phosphate) from glycolysis is used by the cytosolic enzyme glycerol-3-phosphate dehydrogenase [NAD(+)] to synthesize sn-glycerol 3-phosphate. Second, the mitochondrial outer membrane enzyme glycerol-3-phosphate acyltransferase esterifies an acyl-group to the sn-1 position of sn-glycerol 3-phosphate to form 1-acyl-sn-glycerol 3-phosphate (lysophosphatidic acid or LPA). The next three steps are localized to the endoplasmic reticulum membrane. The enzyme 1-acyl-sn-glycerol-3-phosphate acyltransferase converts LPA into phosphatidic acid (1,2-diacyl-sn-glycerol 3-phosphate) by esterifying an acyl-group to the sn-2 position of the glycerol backbone. Next, magnesium-dependent phosphatidate phosphatase catalyzes the conversion of phosphatidic acid into diacylglycerol. Last, the enzyme diacylglycerol O-acyltransferase synthesizes triacylglycerol from diacylglycerol and a fatty acyl-CoA.

Reactions:
1. NADH + Dihydroxyacetone phosphate + Hydrogen Ion => NAD + Glycerol 3-phosphate; catalysed by Glycerol-3-phosphate dehydrogenase [NAD(+)], cytoplasmic (Gpd1l)
2. Tetradecanoyl-CoA + Glycerol 3-phosphate => Coenzyme A + LPA(14:0/0:0); catalysed by Glycerol-3-phosphate acyltransferase 2, mitochondrial (Gpat2)
3. Transport: LPA(14:0/0:0) [Mitochondrial Outer Membrane] => LPA(14:0/0:0) [Endoplasmic Reticulum Membrane]
4. Oleoyl-CoA + LPA(14:0/0:0) => Coenzyme A + PA(14:0/18:1(9Z)); catalysed by 1-acylglycerol-3-phosphate O-acyltransferase 1
5. Water + PA(14:0/18:1(9Z)) => DG(14:0/18:1(9Z)/0:0) + Phosphate; catalysed by Lipin 2
6. DG(14:0/18:1(9Z)/0:0) + Dihomo-gamma-Linolenoyl-CoA => Coenzyme A + TG(14:0/18:1(9Z)/20:3(8Z,11Z,14Z)); catalysed by Diacylglycerol O-acyltransferase (Dgat1)

Linked pathways:
Glycolysis via Dihydroxyacetone phosphate

Proteins:
Glycerol-3-phosphate dehydrogenase [NAD(+)] (Gpd1l, D3ZAP9); Glycerol-3-phosphate acyltransferase 2, mitochondrial (Gpat2, D3ZI76); 1-acylglycerol-3-phosphate O-acyltransferase 1; Lipin 2; Diacylglycerol O-acyltransferase 1 (Dgat1, Q9ERM3)

Metabolites:
Coenzyme A; DG(14:0/18:1(9Z)/0:0); Dihomo-gamma-Linolenoyl-CoA; Dihydroxyacetone phosphate; Glycerol 3-phosphate; Hydrogen Ion; LPA(14:0/0:0); NAD; NADH; Oleoyl-CoA; PA(14:0/18:1(9Z)); Phosphate; TG(14:0/18:1(9Z)/20:3(8Z,11Z,14Z)); Tetradecanoyl-CoA; Water